Fatty Acid Degradation in an organism or community that the file does not name
Subsystem of SRR9220469.asm1 (Gibbons-Lab/2021_microbiome_course_data), a genome-scale metabolic model of an organism or community that the file does not name. It holds 3 reactions and 7 genes.
The model file names no subsystems; reactions are grouped by the subsystem or pathway that their identifiers have in BiGG, VMH, KEGG or MetaCyc, so a group may be only a fragment of its pathway.

- ATP + CoA + Tetradecanoate (n-C14:0) → AMP + Diphosphate + Tetradecanoyl-CoA (n-C14:0CoA) in the cytosol. Fatty acid  CoA ligase  tetradecanoate, encoded by k141_14_1 or k141_1_290 or k141_1_351 or k141_1_472 or k141_9_99.
- (S)-3-Hydroxybutanoyl-CoA ⇌ (R)-3-Hydroxybutyryl-CoA in the cytosol. 3 hydroxyacyl CoA dehydratase  3 hydroxybutanoyl CoA, encoded by k141_1_239.
- (R)-3-Hydroxybutyryl-CoA + H2O → (R)-3-Hydroxybutanoate + CoA + H+ in the cytosol. R hydroxy acyl CoA thioesterase  C40, encoded by k141_19_362.

Genes: k141_14_1, k141_1_290, k141_1_351, k141_1_472, k141_9_99, k141_1_239, k141_19_362